Reactions with no subsystem in Komagataella phaffii GS115 (part 1 of 129)
Subsystem of modelPP_PHO (edkerk/pcSecYeastSpecies), a genome-scale metabolic model of Komagataella phaffii GS115. It holds 18092 reactions and 849 genes.

1. formate-tetrahydrofolate ligase (FTHFL2)
   H2O + ATP + 5-Formyltetrahydrofolate => H+ + Phosphate + ADP + 10-Formyltetrahydrofolate  (cytoplasm)

2. N-Formyl-tyrosine synthase (NFORTYRS)
   L-Tyrosine + 10-Formyltetrahydrofolate => H+ + Tetrahydrofolate + N-Formyl-L-tyrosine  (cytoplasm)

3. N-formyltyrosine oxidase (NFTYROX_no_1_fwd)
   H+ + NADPH + 2 N-Formyl-L-tyrosine => NADP + N,N-bisformyl-dityrosine  (cytoplasm)
   Genes: PAS_chr4_0806

4. N-formyltyrosine oxidase (NFTYROX_no_2_fwd)
   H+ + NADPH + 2 N-Formyl-L-tyrosine => NADP + N,N-bisformyl-dityrosine  (cytoplasm)
   Genes: PAS_chr3_0957

5. Cofactor composition (mmol/g DCW) (COF)
   1e-06 NAD+ [cytoplasm] + 1e-06 NADP [cytoplasm] + 1e-06 Reduced glutathione [cytoplasm] + 1e-06 CoA [cytoplasm] + 1e-06 FAD [cytoplasm] + 1e-06 FMN [cytoplasm] + 1e-06 Ubiquinone-6 [mitochondrion] + 1e-06 Protoheme [mitochondrion] + 1e-06 Thiamine [cytoplasm] + 1e-06 Tetrahydrofolate [cytoplasm] + 1e-06 Biotin [cytoplasm] => Cofactors and small molecules [cytoplasm]

6. Biomass composition (g/g) (BIOMASS)
   45 H2O + 45 ATP + 0.062 Lipids + 0.120213 Protein + 0.369 Carbohydrates + 0.066 RNA + 0.0013 DNA + Cofactors and small molecules => 45 H+ + 45 Phosphate + 45 ADP + Biomass  (cytoplasm)

7. Biomass composition 80:20 (g/g) (BIOMASS8020)
   104.7 H2O + 104.7 ATP + 0.088 Lipids + 0.349 Protein + 0.359 Carbohydrates + 0.05 RNA + 0.001 DNA + Cofactors and small molecules => 104.7 H+ + 104.7 Phosphate + 104.7 ADP + Biomass  (cytoplasm) Closed in the default model.

8. Biomass composition 60:40 (g/g) (BIOMASS6040)
   125.65 H2O + 94.71 ATP + 0.065 Lipids + 0.378 Protein + 0.304 Carbohydrates + 0.053 RNA + 0.0015 DNA + Cofactors and small molecules => 94.71 H+ + 94.71 Phosphate + 94.71 ADP + Biomass  (cytoplasm) Closed in the default model.

9. Biomass composition 40:60 (g/g) (BIOMASS4060)
   21.067 H2O + 125.65 ATP + 0.073 Lipids + 0.427 Protein + 0.291 Carbohydrates + 0.045 RNA + 0.0029 DNA + Cofactors and small molecules => 125.65 H+ + 125.65 Phosphate + 125.65 ADP + Biomass  (cytoplasm) Closed in the default model.

10. Biomass composition 80:20 (g/g) (BIOMASS8020b)
   69.79 H2O + 69.79 ATP + 0.016 Lipids + 0.385 Protein + 0.388 Carbohydrates + 0.069 RNA + 0.0013 DNA + Cofactors and small molecules => 69.79 H+ + 69.79 Phosphate + 69.79 ADP + Biomass  (cytoplasm) Closed in the default model.

11. Biomass composition 60:40 (g/g) (BIOMASS6040b)
   90.8 H2O + 90.8 ATP + 0.019 Lipids + 0.421 Protein + 0.371 Carbohydrates + 0.063 RNA + 0.0017 DNA + Cofactors and small molecules => 90.8 H+ + 90.8 Phosphate + 90.8 ADP + Biomass  (cytoplasm) Closed in the default model.

12. Biomass composition 40:60 (g/g) (BIOMASS4060b)
   89.69 H2O + 89.69 ATP + 0.057 Lipids + 0.368 Protein + 0.33 Carbohydrates + 0.065 RNA + 0.0019 DNA + Cofactors and small molecules => 89.69 H+ + 89.69 Phosphate + 89.69 ADP + Biomass  (cytoplasm) Closed in the default model.

13. Biomass composition (g/g)- Glycerol (BIOMASS_glyc)
   70.66 H2O + 70.66 ATP + 0.0248 Lipids + 0.4097 Protein + 0.3589 Carbohydrates + 0.0737 RNA + 0.0019 DNA + Cofactors and small molecules => 70.66 H+ + 70.66 Phosphate + 70.66 ADP + Biomass  (cytoplasm) Closed in the default model.

14. Biomass composition (g/g)- Methanol (BIOMASS_meoh)
   166.771 H2O + 166.771 ATP + 0.0197 Lipids + 0.5023 Protein + 0.2724 Carbohydrates + 0.0649 RNA + 0.0018 DNA + Cofactors and small molecules => 166.771 H+ + 166.771 Phosphate + 166.771 ADP + Biomass  (cytoplasm) Closed in the default model.

15. phosphoribosylaminoimidazolecarboxamide formyltransferase (AICART_no_1_rvs)
   Tetrahydrofolate + 5-Formamido-1-(5-phospho-D-ribosyl)imidazole-4-carboxamide => 10-Formyltetrahydrofolate + 5-Amino-1-(5-Phospho-D-ribosyl)imidazole-4-carboxamide  (cytoplasm)
   Genes: PAS_chr2-1_0660

16. methenyltetrahydrofolate cyclohydrolase (MTHFC_no_1_rvs)
   H+ + 10-Formyltetrahydrofolate => H2O + 5,10-Methenyltetrahydrofolate  (cytoplasm)
   Genes: PAS_chr1-4_0632

17. methenyltetrahydrofolate cyclohydrolase (MTHFC_no_1_fwd)
   H2O + 5,10-Methenyltetrahydrofolate => H+ + 10-Formyltetrahydrofolate  (cytoplasm)
   Genes: PAS_chr1-4_0632

18. phosphoribosylaminoimidazolecarboxamide formyltransferase (AICART_no_1_fwd)
   10-Formyltetrahydrofolate + 5-Amino-1-(5-Phospho-D-ribosyl)imidazole-4-carboxamide => Tetrahydrofolate + 5-Formamido-1-(5-phospho-D-ribosyl)imidazole-4-carboxamide  (cytoplasm)
   Genes: PAS_chr2-1_0660

19. IMP cyclohydrolase (IMPC_no_1_rvs)
   5-Formamido-1-(5-phospho-D-ribosyl)imidazole-4-carboxamide => H2O + IMP  (cytoplasm)
   Genes: PAS_chr2-1_0660

20. adenylosuccinate synthase (ADSS_no_1_fwd)
   IMP + GTP + L-Aspartate => 2 H+ + Phosphate + GDP + N6-(1,2-Dicarboxyethyl)-AMP  (cytoplasm)
   Genes: PAS_chr4_0613

21. adenylsuccinate lyase (ADSL1r_no_1_fwd)
   N6-(1,2-Dicarboxyethyl)-AMP => AMP + Fumarate  (cytoplasm)
   Genes: PAS_chr2-2_0329

22. Fumarate dependent DHORD (DHORDfum_no_1_fwd)
   Fumarate + (S)-Dihydroorotate => Succinate + Orotate  (cytoplasm)
   Genes: PAS_chr2-2_0021

23. orotate phosphoribosyltransferase (ORPT_no_1_rvs)
   5-Phospho-alpha-D-ribose 1-diphosphate + Orotate => Diphosphate + Orotidine 5'-phosphate  (cytoplasm)
   Genes: PAS_chr3_1197

24. orotidine-5'-phosphate decarboxylase (OMPDC_no_1_fwd)
   H+ + Orotidine 5'-phosphate => CO2 + UMP  (cytoplasm)
   Genes: PAS_chr3_0381

25. FAB RNA mmol/g (fabRNA)
   4.352 H2O + 7.46 ATP + 0.673 AMP + 0.728 UMP + 0.961 GMP + 0.782 CMP => 7.46 H+ + 7.46 Phosphate + 7.46 ADP + fabRNA  (cytoplasm)

26. total fab g/g fab (pFAB)
   0.997 fabAA + 0.003 fabRNA + 2.84e-05 fabDNA => fab  (cytoplasm)

27. ROL RNA mmol/g (rolRNA)
   4.342 H2O + 7.444 ATP + 0.977 AMP + 0.716 UMP + 0.808 GMP + 0.601 CMP => 7.444 H+ + 7.444 Phosphate + 7.444 ADP + rolRNA  (cytoplasm) Closed in the default model.

28. total ROL g/g ROL (pROL)
   0.997 rolAA + 0.003 rolRNA + 2.84e-05 rolDNA => rol  (cytoplasm) Closed in the default model.

29. 5'-nucleotidase (UMP) (NTD2_no_1_fwd)
   H2O + UMP => Phosphate + Uridine  (cytoplasm)
   Genes: PAS_chr1-3_0130

30. tRNA-dihydrouridine synthase (TRNADHUS_no_1_fwd)
   H+ + NADPH + Uridine => NADP + 3,4-dihydrouridine  (cytoplasm)
   Genes: PAS_chr1-4_0247

31. tRNA-dihydrouridine synthase (TRNADHUS_no_2_fwd)
   H+ + NADPH + Uridine => NADP + 3,4-dihydrouridine  (cytoplasm)
   Genes: PAS_FragB_0019

32. uridine kinase (ATP:Uridine) (URIK1_no_1_fwd)
   ATP + Uridine => H+ + ADP + UMP  (cytoplasm)
   Genes: PAS_chr2-1_0770

33. RNA composition (mmol/g) - polymerization (RNA_no_1_fwd)
   0.8794 AMP + 0.7618 UMP + 0.7045 GMP + 0.7774 CMP => RNA  (cytoplasm)
   Genes: PAS_chr3_0942 and PAS_chr1-1_0259 and PAS_chr3_0568 and PAS_chr3_0651 and PAS_chr3_0574 and PAS_chr2-2_0431 and PAS_chr2-2_0387 and PAS_chr2-1_0125 and PAS_chr2-1_0554 and PAS_chr4_0826 and PAS_chr1-4_0324 and PAS_chr4_0925 and PAS_chr4_0697 and PAS_chr4_0302 and PAS_chr4_0239 and PAS_chr1-4_0645 and PAS_chr4_0735

34. RNA composition (mmol/g) - polymerization (RNA_no_2_fwd)
   0.8794 AMP + 0.7618 UMP + 0.7045 GMP + 0.7774 CMP => RNA  (cytoplasm)
   Genes: PAS_chr1-4_0359

35. RNA composition (mmol/g) - polymerization (RNA_no_3_fwd)
   0.8794 AMP + 0.7618 UMP + 0.7045 GMP + 0.7774 CMP => RNA  (cytoplasm)
   Genes: PAS_chr2-1_0223

36. RNA composition (mmol/g) - polymerization (RNA_no_4_fwd)
   0.8794 AMP + 0.7618 UMP + 0.7045 GMP + 0.7774 CMP => RNA  (cytoplasm)
   Genes: PAS_chr2-2_0434

37. RNA composition (mmol/g) - polymerization (RNA_no_5_fwd)
   0.8794 AMP + 0.7618 UMP + 0.7045 GMP + 0.7774 CMP => RNA  (cytoplasm)
   Genes: PAS_chr2-2_0309

38. RNA composition (mmol/g) - polymerization (RNA_no_6_fwd)
   0.8794 AMP + 0.7618 UMP + 0.7045 GMP + 0.7774 CMP => RNA  (cytoplasm)
   Genes: PAS_chr2-2_0104

39. RNA composition (mmol/g) - polymerization (RNA_no_7_fwd)
   0.8794 AMP + 0.7618 UMP + 0.7045 GMP + 0.7774 CMP => RNA  (cytoplasm)
   Genes: PAS_chr3_0157

40. RNA composition (mmol/g) - polymerization (RNA_no_8_fwd)
   0.8794 AMP + 0.7618 UMP + 0.7045 GMP + 0.7774 CMP => RNA  (cytoplasm)
   Genes: PAS_chr3_0244

41. RNA composition (mmol/g) - polymerization (RNA_no_9_fwd)
   0.8794 AMP + 0.7618 UMP + 0.7045 GMP + 0.7774 CMP => RNA  (cytoplasm)
   Genes: PAS_chr3_0244

42. RNA composition (mmol/g) - polymerization (RNA_no_10_fwd)
   0.8794 AMP + 0.7618 UMP + 0.7045 GMP + 0.7774 CMP => RNA  (cytoplasm)
   Genes: PAS_chr3_0707

43. RNA composition (mmol/g) - polymerization (RNA_no_11_fwd)
   0.8794 AMP + 0.7618 UMP + 0.7045 GMP + 0.7774 CMP => RNA  (cytoplasm)
   Genes: PAS_chr4_0344

44. RNA composition (mmol/g) - polymerization (RNA_no_12_fwd)
   0.8794 AMP + 0.7618 UMP + 0.7045 GMP + 0.7774 CMP => RNA  (cytoplasm)
   Genes: PAS_chr4_0906

45. UMP kinase (UMPK_no_1_fwd)
   ATP + UMP => ADP + UDP  (cytoplasm)
   Genes: PAS_chr2-1_0543

46. uridine kinase (GTP:Uridine) (URIK2_no_1_fwd)
   GTP + Uridine => H+ + UMP + GDP  (cytoplasm)
   Genes: PAS_chr2-1_0770

47. orotate phosphoribosyltransferase (ORPT_no_1_fwd)
   Diphosphate + Orotidine 5'-phosphate => 5-Phospho-alpha-D-ribose 1-diphosphate + Orotate  (cytoplasm)
   Genes: PAS_chr3_1197

48. xanthine phosphoribosyltransferase (XPPT_no_1_fwd)
   5-Phospho-alpha-D-ribose 1-diphosphate + Xanthine => Diphosphate + Xanthosine 5'-phosphate  (cytoplasm)
   Genes: PAS_chr2-1_0681

49. GMP synthase (GMPS2_no_1_fwd)
   H2O + L-Glutamine + ATP + Xanthosine 5'-phosphate => Diphosphate + 2 H+ + L-Glutamate + AMP + GMP  (cytoplasm)
   Genes: PAS_chr1-3_0191

50. Aminoacid composition mmol/g) (PROTEINS)
   0.803 L-Glutamine + 0.803 L-Glutamate + 0.068 L-Methionine + 0.56 L-Serine + 0.932 L-Alanine + 0.389 L-Aspartate + 0.618 Glycine + 0.389 L-Asparagine + 0.609 L-Arginine + 0.114 Ornithine + 0.124 L-Tryptophan + 0.275 L-Phenylalanine + 0.563 L-Lysine + 0.189 L-Tyrosine + 0.515 L-Threonine + 0.013 L-Cysteine + 0.616 L-Leucine + 0.162 L-Histidine + 0.507 L-Valine + 0.331 L-Proline + 0.387 L-Isoleucine => Protein  (cytoplasm)

51. Fab protein (fabAA)
   30.6 H2O + 0.336 L-Glutamine + 0.372 L-Glutamate + 39.873 ATP + 0.053 L-Methionine + 1.168 L-Serine + 0.495 L-Alanine + 0.407 L-Aspartate + 0.637 Glycine + 0.248 L-Asparagine + 0.336 L-Arginine + 0.124 L-Tryptophan + 0.389 L-Phenylalanine + 0.513 L-Lysine + 0.283 L-Tyrosine + 0.903 L-Threonine + 0.23 L-Cysteine + 0.726 L-Leucine + 0.177 L-Histidine + 0.867 L-Valine + 0.743 L-Proline + 0.265 L-Isoleucine => 39.873 H+ + 39.873 Phosphate + 39.873 ADP + fabAA  (cytoplasm)

52. Aminoacid compositionmu 0.05 (mmol/g) (PROTEINSglycmet05)
   0.619 L-Glutamine + 0.619 L-Glutamate + 0.018 L-Methionine + 0.578 L-Serine + 0.777 L-Alanine + 0.447 L-Aspartate + 0.714 Glycine + 0.447 L-Asparagine + 0.678 L-Arginine + 0.09 L-Tryptophan + 0.307 L-Phenylalanine + 0.596 L-Lysine + 0.235 L-Tyrosine + 0.587 L-Threonine + 0.036 L-Cysteine + 0.66 L-Leucine + 0.208 L-Histidine + 0.515 L-Valine + 0.461 L-Proline + 0.407 L-Isoleucine => Protein  (cytoplasm) Closed in the default model.

53. Aminoacid compositionmu 0.16 (mmol/g) (PROTEINSglycmet16)
   0.718 L-Glutamine + 0.718 L-Glutamate + 0.001 L-Methionine + 0.572 L-Serine + 0.927 L-Alanine + 0.413 L-Aspartate + 0.681 Glycine + 0.413 L-Asparagine + 0.681 L-Arginine + 0.091 L-Tryptophan + 0.291 L-Phenylalanine + 0.627 L-Lysine + 0.191 L-Tyrosine + 0.554 L-Threonine + 0.009 L-Cysteine + 0.627 L-Leucine + 0.191 L-Histidine + 0.5 L-Valine + 0.418 L-Proline + 0.4 L-Isoleucine => Protein  (cytoplasm) Closed in the default model.

54. ROL protein (rolAA)
   30.062 H2O + 0.44 L-Glutamine + 0.305 L-Glutamate + 39.172 ATP + 0.034 L-Methionine + 0.813 L-Serine + 0.508 L-Alanine + 0.44 L-Aspartate + 0.711 Glycine + 0.373 L-Asparagine + 0.305 L-Arginine + 0.102 L-Tryptophan + 0.508 L-Phenylalanine + 0.508 L-Lysine + 0.406 L-Tyrosine + 0.745 L-Threonine + 0.203 L-Cysteine + 0.576 L-Leucine + 0.203 L-Histidine + 0.88 L-Valine + 0.508 L-Proline + 0.542 L-Isoleucine => 39.172 H+ + 39.172 Phosphate + 39.172 ADP + rolAA  (cytoplasm) Closed in the default model.

55. Aminoacid composition (mmol/g) - Glycerol (PROTEINS_glyc)
   0.7272 L-Glutamine + 0.7272 L-Glutamate + 0.0749 L-Methionine + 0.6103 L-Serine + 0.8071 L-Alanine + 0.4495 L-Aspartate + 0.5811 Glycine + 0.4495 L-Asparagine + 0.4967 L-Arginine + 0.097 L-Tryptophan + 0.2932 L-Phenylalanine + 0.6166 L-Lysine + 0.2054 L-Tyrosine + 0.6189 L-Threonine + 0.032 L-Cysteine + 0.6606 L-Leucine + 0.1909 L-Histidine + 0.5404 L-Valine + 0.4063 L-Proline + 0.4094 L-Isoleucine => Protein  (cytoplasm) Closed in the default model.

56. Aminoacid composition (mmol/g) - Methanol (PROTEINS_meoh)
   0.6083 L-Glutamine + 0.6083 L-Glutamate + 0.0892 L-Methionine + 0.5668 L-Serine + 0.7674 L-Alanine + 0.5356 L-Aspartate + 0.6344 Glycine + 0.5356 L-Asparagine + 0.5053 L-Arginine + 0.081 L-Tryptophan + 0.3099 L-Phenylalanine + 0.6194 L-Lysine + 0.2376 L-Tyrosine + 0.5692 L-Threonine + 0.0357 L-Cysteine + 0.6906 L-Leucine + 0.2242 L-Histidine + 0.5356 L-Valine + 0.4001 L-Proline + 0.4333 L-Isoleucine => Protein  (cytoplasm) Closed in the default model.

57. O-Phospho-4-hydroxy-L-threonine:2-oxoglutarate aminotransferase (OHPBAT_no_1_fwd)
   L-Glutamate + 2-Oxo-3-hydroxy-4-phosphobutanoate => 2-Oxoglutarate + O-Phospho-4-hydroxy-L-threonine  (cytoplasm)
   Genes: PAS_chr3_0566

58. O-Phospho-4-hydroxy-L-threonine:2-oxoglutarate aminotransferase (OHPBAT_no_1_rvs)
   2-Oxoglutarate + O-Phospho-4-hydroxy-L-threonine => L-Glutamate + 2-Oxo-3-hydroxy-4-phosphobutanoate  (cytoplasm)
   Genes: PAS_chr3_0566

59. tryptophan transaminase (TRPTA_no_1_rvs)
   L-Glutamate + Indolepyruvate => 2-Oxoglutarate + L-Tryptophan  (cytoplasm)
   Genes: PAS_chr1-4_0608

60. tryptophan transaminase (TRPTA_no_1_fwd)
   2-Oxoglutarate + L-Tryptophan => L-Glutamate + Indolepyruvate  (cytoplasm)
   Genes: PAS_chr1-4_0608

61. tryptophan transaminase (TRPTA_no_2_rvs)
   L-Glutamate + Indolepyruvate => 2-Oxoglutarate + L-Tryptophan  (cytoplasm)
   Genes: PAS_chr4_0147

62. tryptophan transaminase (TRPTA_no_2_fwd)
   2-Oxoglutarate + L-Tryptophan => L-Glutamate + Indolepyruvate  (cytoplasm)
   Genes: PAS_chr4_0147

63. 2-aminoadipate transaminase (AATA_no_1_fwd)
   L-Glutamate + 2-Oxoadipate => 2-Oxoglutarate + L-2-Aminoadipate  (cytoplasm)
   Genes: PAS_chr1-4_0608

64. L-aminoadipate-semialdehyde dehydrogenase (NADH) (AASAD2_no_1_fwd)
   H+ + ATP + NADH + L-2-Aminoadipate => Diphosphate + NAD+ + AMP + L-2-Aminoadipate 6-semialdehyde  (cytoplasm)
   Genes: PAS_chr1-4_0153

65. L-aminoadipate-semialdehyde dehydrogenase (NADH) (AASAD3_no_1_fwd)
   H2O + NAD+ + L-2-Aminoadipate 6-semialdehyde => 2 H+ + NADH + L-2-Aminoadipate  (cytoplasm)
   Genes: PAS_chr1-4_0153

66. L-aminoadipate-semialdehyde dehydrogenase (NADPH) (AASAD1_no_1_fwd)
   H+ + ATP + NADPH + L-2-Aminoadipate => Diphosphate + AMP + NADP + L-2-Aminoadipate 6-semialdehyde  (cytoplasm)
   Genes: PAS_chr1-4_0153

67. saccharopine dehydrogenase (NADP, L-glutamate forming) (SACCD1_no_1_fwd)
   H+ + L-Glutamate + NADPH + L-2-Aminoadipate 6-semialdehyde => H2O + NADP + L-Saccharopine  (cytoplasm)
   Genes: PAS_chr3_0528

68. saccharopine dehydrogenase (NADP, L-glutamate forming) (SACCD1_no_1_rvs)
   H2O + NADP + L-Saccharopine => H+ + L-Glutamate + NADPH + L-2-Aminoadipate 6-semialdehyde  (cytoplasm)
   Genes: PAS_chr3_0528

69. L-alanine transaminase (ALATA_L_no_1_rvs)
   L-Glutamate + Pyruvate => 2-Oxoglutarate + L-Alanine  (cytoplasm)
   Genes: PAS_chr3_0482

70. 3-sulfino-alanine transaminase (irreversible) (3SALATAi_no_1_fwd)
   2-Oxoglutarate + 3-Sulfino-L-alanine => L-Glutamate + 3-Sulfinylpyruvate  (cytoplasm)
   Genes: PAS_chr1-1_0200

71. aspartate transaminase (ASPTA_no_1_rvs)
   L-Glutamate + Oxaloacetate => 2-Oxoglutarate + L-Aspartate  (cytoplasm)
   Genes: PAS_chr4_0974

72. 3-sulfino-alanine transaminase (irreversible) (3SALATAi_no_2_fwd)
   2-Oxoglutarate + 3-Sulfino-L-alanine => L-Glutamate + 3-Sulfinylpyruvate  (cytoplasm)
   Genes: PAS_chr4_0974

73. dihydrofolate synthase (DHFS_no_1_fwd)
   L-Glutamate + ATP + Dihydropteroate => H+ + Phosphate + ADP + 7,8-Dihydrofolate  (cytoplasm)
   Genes: PAS_chr1-4_0009

74. dihydrofolate reductase (irreversible) (DHFRi_no_1_fwd)
   H+ + NADPH + 7,8-Dihydrofolate => NADP + Tetrahydrofolate  (cytoplasm)
   Genes: PAS_chr1-4_0697

75. formate-tetrahydrofolate ligase (FTHFLi_no_1_fwd)
   ATP + Formate + Tetrahydrofolate => Phosphate + ADP + 10-Formyltetrahydrofolate  (cytoplasm)
   Genes: PAS_chr1-4_0632

76. phosphoribosylglycinamide formyltransferase, irreversible (GARFTi_no_1_fwd)
   10-Formyltetrahydrofolate + N1-(5-Phospho-D-ribosyl)glycinamide => H+ + Tetrahydrofolate + N2-Formyl-N1-(5-phospho-D-ribosyl)glycinamide  (cytoplasm)
   Genes: PAS_chr2-1_0121

77. phosphoribosylformylglycinamidine synthase (PRFGS_no_1_fwd)
   H2O + L-Glutamine + ATP + N2-Formyl-N1-(5-phospho-D-ribosyl)glycinamide => H+ + Phosphate + L-Glutamate + ADP + 2-(Formamido)-N1-(5-phospho-D-ribosyl)acetamidine  (cytoplasm)
   Genes: PAS_chr1-4_0551

78. phosphoribosylaminoimidazole synthase (PRAIS_no_1_fwd)
   ATP + 2-(Formamido)-N1-(5-phospho-D-ribosyl)acetamidine => Phosphate + ADP + 5-amino-1-(5-phospho-D-ribosyl)imidazole  (cytoplasm)
   Genes: PAS_chr2-1_0121

79. phosphoribosylaminoimidazole carboxylase (AIRCr_no_1_fwd)
   CO2 + 5-amino-1-(5-phospho-D-ribosyl)imidazole => H+ + 5-amino-1-(5-phospho-D-ribosyl)imidazole-4-carboxylate  (cytoplasm)
   Genes: PAS_chr3_0085

80. phosphoribosylaminoimidazole carboxylase (AIRCr_no_1_rvs)
   H+ + 5-amino-1-(5-phospho-D-ribosyl)imidazole-4-carboxylate => CO2 + 5-amino-1-(5-phospho-D-ribosyl)imidazole  (cytoplasm)
   Genes: PAS_chr3_0085

81. phosphoribosylaminoimidazolesuccinocarboxamide synthase (PRASCS_no_1_fwd)
   ATP + L-Aspartate + 5-amino-1-(5-phospho-D-ribosyl)imidazole-4-carboxylate => 2 H+ + Phosphate + ADP + (S)-2-[5-Amino-1-(5-phospho-D-ribosyl)imidazole-4-carboxamido]succinate  (cytoplasm)
   Genes: PAS_chr1-4_0450

82. adenylosuccinate lyase (ADSL2r_no_1_fwd)
   (S)-2-[5-Amino-1-(5-phospho-D-ribosyl)imidazole-4-carboxamido]succinate => Fumarate + 5-Amino-1-(5-Phospho-D-ribosyl)imidazole-4-carboxamide  (cytoplasm)
   Genes: PAS_chr2-2_0329

83. adenylosuccinate lyase (ADSL2r_no_1_rvs)
   Fumarate + 5-Amino-1-(5-Phospho-D-ribosyl)imidazole-4-carboxamide => (S)-2-[5-Amino-1-(5-phospho-D-ribosyl)imidazole-4-carboxamido]succinate  (cytoplasm)
   Genes: PAS_chr2-2_0329

84. phosphoribosylaminoimidazolesuccinocarboxamide synthase (PRASCS_no_1_rvs)
   2 H+ + Phosphate + ADP + (S)-2-[5-Amino-1-(5-phospho-D-ribosyl)imidazole-4-carboxamido]succinate => ATP + L-Aspartate + 5-amino-1-(5-phospho-D-ribosyl)imidazole-4-carboxylate  (cytoplasm)
   Genes: PAS_chr1-4_0450

85. L-aspartate oxidase (ASPO1_no_1_fwd)
   H2O + Oxygen + L-Aspartate => Ammonium + H2O2 + Oxaloacetate  (cytoplasm)
   Genes: PAS_chr3_0406

86. malate dehydrogenase (MDH_no_1_rvs)
   H+ + NADH + Oxaloacetate => NAD+ + L-Malate  (cytoplasm)
   Genes: PAS_chr4_0815

87. malic enzyme (NAD) (ME1_no_1_fwd)
   NAD+ + L-Malate => CO2 + NADH + Pyruvate  (cytoplasm)
   Genes: PAS_chr3_0181

88. D-citramalate synthase (CITMALS)
   H2O + Pyruvate + Acetyl-CoA => H+ + CoA + (R)-2-Methylmalate  (cytoplasm) Closed in the default model.

89. (R)-2-Methylmalate hydro-lyase (CITCONH)
   (R)-2-Methylmalate => H2O + Citraconate  (cytoplasm)

90. 3-isopropylmalate/(R)-2-methylmalate dehydratase (E3MMALH)
   H2O + Citraconate => D-erythro-3-Methylmalate  (cytoplasm)

91. (2R,3S)-3-methylmalate:NAD+ oxidoreductase (E3MMALOR_no_1_fwd)
   NAD+ + D-erythro-3-Methylmalate => CO2 + NADH + 2-Oxobutanoate  (cytoplasm)
   Genes: PAS_chr3_0039

92. L-phenylalanine:pyruvate aminotransferase (PHEPYRAT_no_1_fwd)
   Pyruvate + L-Phenylalanine => L-Alanine + Phenylpyruvate  (cytoplasm)
   Genes: PAS_chr4_0147

93. L-phenylalanine:pyruvate aminotransferase (PHEPYRAT_no_1_rvs)
   L-Alanine + Phenylpyruvate => Pyruvate + L-Phenylalanine  (cytoplasm)
   Genes: PAS_chr4_0147

94. L-phenylalanine:pyruvate aminotransferase (PHEPYRAT_no_2_fwd)
   Pyruvate + L-Phenylalanine => L-Alanine + Phenylpyruvate  (cytoplasm)
   Genes: PAS_chr1-1_0200

95. L-phenylalanine:pyruvate aminotransferase (PHEPYRAT_no_2_rvs)
   L-Alanine + Phenylpyruvate => Pyruvate + L-Phenylalanine  (cytoplasm)
   Genes: PAS_chr1-1_0200

96. L-phenylalanine:pyruvate aminotransferase (PHEPYRAT_no_3_fwd)
   Pyruvate + L-Phenylalanine => L-Alanine + Phenylpyruvate  (cytoplasm)
   Genes: PAS_chr1-4_0608

97. L-phenylalanine:pyruvate aminotransferase (PHEPYRAT_no_3_rvs)
   L-Alanine + Phenylpyruvate => Pyruvate + L-Phenylalanine  (cytoplasm)
   Genes: PAS_chr1-4_0608

98. L-phenylalanine:pyruvate aminotransferase (PHEPYRAT_no_4_fwd)
   Pyruvate + L-Phenylalanine => L-Alanine + Phenylpyruvate  (cytoplasm)
   Genes: PAS_chr2-1_0684

99. L-phenylalanine:pyruvate aminotransferase (PHEPYRAT_no_4_rvs)
   L-Alanine + Phenylpyruvate => Pyruvate + L-Phenylalanine  (cytoplasm)
   Genes: PAS_chr2-1_0684

100. L-phenylalanine:pyruvate aminotransferase (PHEPYRAT_no_5_fwd)
   Pyruvate + L-Phenylalanine => L-Alanine + Phenylpyruvate  (cytoplasm)
   Genes: PAS_chr4_0974

101. L-phenylalanine:pyruvate aminotransferase (PHEPYRAT_no_5_rvs)
   L-Alanine + Phenylpyruvate => Pyruvate + L-Phenylalanine  (cytoplasm)
   Genes: PAS_chr4_0974

102. phenylalanine transaminase (PHETA1_no_1_fwd)
   2-Oxoglutarate + L-Phenylalanine => L-Glutamate + Phenylpyruvate  (cytoplasm)
   Genes: PAS_chr1-4_0608

103. dihydrofolate synthase (DHFS_no_2_fwd)
   L-Glutamate + ATP + Dihydropteroate => H+ + Phosphate + ADP + 7,8-Dihydrofolate  (cytoplasm)
   Genes: PAS_chr4_0196

104. glutamine synthetase (GLNS_no_1_fwd)
   Ammonium + L-Glutamate + ATP => H+ + Phosphate + L-Glutamine + ADP  (cytoplasm)
   Genes: PAS_chr4_0785

105. pyridoxal 5'-phosphate synthase (glutamine hydrolysing) (PYDXS_no_1_fwd)
   L-Glutamine + Glyceraldehyde 3-phosphate + D-Ribulose 5-phosphate => 3 H2O + H+ + Phosphate + L-Glutamate + Pyridoxal 5'-phosphate  (cytoplasm)
   Genes: PAS_chr1-4_0392

106. glutamate 5-kinase (GLU5K_no_1_fwd)
   L-Glutamate + ATP => ADP + L-Glutamate 5-phosphate  (cytoplasm)
   Genes: PAS_chr3_0294

107. glutamate-5-semialdehyde dehydrogenase (G5SD2_no_1_fwd)
   H+ + NADH + L-Glutamate 5-phosphate => Phosphate + NAD+ + L-Glutamate 5-semialdehyde  (cytoplasm)
   Genes: PAS_chr4_0665

108. L-glutamate 5-semialdehyde dehydratase, reversible (G5SADr)
   L-Glutamate 5-semialdehyde <=> H2O + H+ + 1-Pyrroline-5-carboxylate  (cytoplasm)

109. pyrroline-5-carboxylate reductase (P5CR_no_1_fwd)
   2 H+ + NADPH + 1-Pyrroline-5-carboxylate => NADP + L-Proline  (cytoplasm)
   Genes: PAS_chr4_0398

110. Prolyl-tRNA synthetase (PROTRS_no_1_fwd)
   ATP + L-Proline + tRNA(Pro) => Diphosphate + AMP + L-Prolyl-tRNA(Pro)  (cytoplasm)
   Genes: PAS_chr2-2_0209

111. r_AT250_GQ_6803479_peptide_translation
   946 H2O + 473 ATP + 473 GTP + 3 L-Tyrosyl-tRNA(Tyr) + 22 L-Alanyl-tRNA(Ala) + 5 L-Arginyl-tRNA(Arg) + 5 L-Asparaginyl-tRNA(Asn) + 4 L-Cysteinyl-tRNA(Cys) + 7 L-Glutaminyl-tRNA(Gln) + 21 Glycyl-tRNA(Gly) + 7 L-Histidyl-tRNA(His) + 12 L-Isoleucyl-tRNA(Ile) + 19 L-Leucyl-tRNA(Leu) + 20 L-Lysine-tRNA (Lys) + 12 L-Methionyl-tRNA (Met) + 11 L-Phenylalanyl-tRNA(Phe) + 14 L-Prolyl-tRNA(Pro) + 10 L-Seryl-tRNA(Ser) + 10 L-Threonyl-tRNA(Thr) + 2 L-Tryptophanyl-tRNA(Trp) + 22 L-Valyl-tRNA(Val) + 19 L-Aspartyl-tRNA(Asp) + 11 L-Glutamyl-tRNA(Glu) => 946 H+ + 946 Phosphate + 473 ADP + 473 GDP + 3 tRNA(Tyr) + 22 tRNA(Ala) + 5 tRNA(Arg) + 5 tRNA(Asn) + 4 tRNA(Cys) + 7 tRNA(Gln) + 21 tRNA(Gly) + 7 tRNA(His) + 12 tRNA(Ile) + 19 tRNA(Leu) + 20 tRNA(Lys) + 12 tRNA(Met) + 11 tRNA(Phe) + 14 tRNA(Pro) + 10 tRNA(Ser) + 10 tRNA(Thr) + 2 tRNA(Trp) + 22 tRNA(Val) + 19 tRNA(Asp) + 11 tRNA (Glu) + AT250_GQ_6803479_peptide  (cytoplasm)

112. AT250_GQ_6803479 folding into c (AT250_GQ_6803479_folding_c)
   AT250_GQ_6803479_peptide => AT250_GQ_6803479_folding  (cytoplasm)

113. RPE_no_1_fwd_complex_formation
   AT250_GQ_6803479_folding => RPE_no_1_fwd_complex  (cytoplasm)

114. RPE_no_1_rvs_complex_formation
   AT250_GQ_6803479_folding => RPE_no_1_rvs_complex  (cytoplasm)

115. AT250_GQ_6803479 Misfolding (AT250_GQ_6803479_misfold_c)
   AT250_GQ_6803479_folding => AT250_GQ_6803479_misfolding  (cytoplasm)

116. AT250_GQ_6803479 Misfolding (AT250_GQ_6803479_degradation_misfolding_c)
   AT250_GQ_6803479_misfolding => AT250_GQ_6803479_subunit  (cytoplasm)

117. r_AT250_GQ_6803479_subunit_degradation
   305 H2O + 305 ATP + AT250_GQ_6803479_subunit => 305 H+ + 305 Phosphate + 7 L-Glutamine + 11 L-Glutamate + 305 ADP + 12 L-Methionine + 10 L-Serine + 22 L-Alanine + 19 L-Aspartate + 21 Glycine + 5 L-Asparagine + 5 L-Arginine + 2 L-Tryptophan + 11 L-Phenylalanine + 20 L-Lysine + 3 L-Tyrosine + 10 L-Threonine + 4 L-Cysteine + 19 L-Leucine + 7 L-Histidine + 22 L-Valine + 14 L-Proline + 12 L-Isoleucine  (cytoplasm)

118. L-tyrosine:pyruvate aminotransferase (TYRPYRAT_no_1_rvs)
   L-Alanine + 3-(4-Hydroxyphenyl)pyruvate => Pyruvate + L-Tyrosine  (cytoplasm)
   Genes: PAS_chr4_0147

119. L-tyrosine:pyruvate aminotransferase (TYRPYRAT_no_1_fwd)
   Pyruvate + L-Tyrosine => L-Alanine + 3-(4-Hydroxyphenyl)pyruvate  (cytoplasm)
   Genes: PAS_chr4_0147

120. L-tyrosine:pyruvate aminotransferase (TYRPYRAT_no_2_rvs)
   L-Alanine + 3-(4-Hydroxyphenyl)pyruvate => Pyruvate + L-Tyrosine  (cytoplasm)
   Genes: PAS_chr1-1_0200

121. L-tyrosine:pyruvate aminotransferase (TYRPYRAT_no_2_fwd)
   Pyruvate + L-Tyrosine => L-Alanine + 3-(4-Hydroxyphenyl)pyruvate  (cytoplasm)
   Genes: PAS_chr1-1_0200

122. L-tyrosine:pyruvate aminotransferase (TYRPYRAT_no_3_rvs)
   L-Alanine + 3-(4-Hydroxyphenyl)pyruvate => Pyruvate + L-Tyrosine  (cytoplasm)
   Genes: PAS_chr1-4_0608

123. L-tyrosine:pyruvate aminotransferase (TYRPYRAT_no_3_fwd)
   Pyruvate + L-Tyrosine => L-Alanine + 3-(4-Hydroxyphenyl)pyruvate  (cytoplasm)
   Genes: PAS_chr1-4_0608

124. L-tyrosine:pyruvate aminotransferase (TYRPYRAT_no_4_rvs)
   L-Alanine + 3-(4-Hydroxyphenyl)pyruvate => Pyruvate + L-Tyrosine  (cytoplasm)
   Genes: PAS_chr2-1_0684

125. L-tyrosine:pyruvate aminotransferase (TYRPYRAT_no_4_fwd)
   Pyruvate + L-Tyrosine => L-Alanine + 3-(4-Hydroxyphenyl)pyruvate  (cytoplasm)
   Genes: PAS_chr2-1_0684

126. L-tyrosine:pyruvate aminotransferase (TYRPYRAT_no_5_rvs)
   L-Alanine + 3-(4-Hydroxyphenyl)pyruvate => Pyruvate + L-Tyrosine  (cytoplasm)
   Genes: PAS_chr4_0974

127. L-tyrosine:pyruvate aminotransferase (TYRPYRAT_no_5_fwd)
   Pyruvate + L-Tyrosine => L-Alanine + 3-(4-Hydroxyphenyl)pyruvate  (cytoplasm)
   Genes: PAS_chr4_0974

128. 4-Hydroxyphenylpyruvate:oxygen oxidoreductase (34HPPOR_no_1_fwd)
   Oxygen + 3-(4-Hydroxyphenyl)pyruvate => CO2 + Homogentisate  (cytoplasm)
   Genes: PAS_chr4_0335

129. tyrosine transaminase, irreversible (TYRTAi_no_1_fwd)
   L-Glutamate + 3-(4-Hydroxyphenyl)pyruvate => 2-Oxoglutarate + L-Tyrosine  (cytoplasm)
   Genes: PAS_chr1-4_0608

130. beta-alanine:2-oxoglutarate aminotransferase (APAT2r_no_1_fwd)
   2-Oxoglutarate + beta-Alanine => L-Glutamate + 3-Oxopropanoate  (cytoplasm)
   Genes: PAS_chr2-1_0107

131. gamma-glutamylcysteine synthetase (GLUCYS_no_1_fwd)
   L-Glutamate + ATP + L-Cysteine => H+ + Phosphate + ADP + gamma-L-Glutamyl-L-cysteine  (cytoplasm)
   Genes: PAS_chr1-1_0184

132. gamma-glutamylcyclotransferase (GGLUCTC)
   gamma-L-Glutamyl-L-cysteine <=> 5-Oxoproline + L-Cysteine  (cytoplasm)

133. 5-Oxoproline amidohydrolase (ATP-hydrolysing) (ir) (OPAHir_no_1_fwd)
   2 H2O + ATP + 5-Oxoproline => H+ + Phosphate + L-Glutamate + ADP  (cytoplasm)
   Genes: PAS_chr2-2_0423

134. Glutamate Decarboxylase (GLUDC_no_1_fwd)
   H+ + L-Glutamate => CO2 + 4-Aminobutanoate  (cytoplasm)
   Genes: PAS_chr3_0965

135. 4-aminobutyrate transaminase (ABTA_no_1_fwd)
   2-Oxoglutarate + 4-Aminobutanoate => L-Glutamate + Succinate semialdehyde  (cytoplasm)
   Genes: PAS_chr4_0677

136. Glutamate Decarboxylase (GLUDC_no_2_fwd)
   H+ + L-Glutamate => CO2 + 4-Aminobutanoate  (cytoplasm)
   Genes: PAS_chr2-1_0343

137. 4-aminobutyrate transaminase (ABTA_no_2_fwd)
   2-Oxoglutarate + 4-Aminobutanoate => L-Glutamate + Succinate semialdehyde  (cytoplasm)
   Genes: PAS_chr2-1_0107

138. glutamate dehydrogenase (NAD) (GLUDxi_no_1_fwd)
   H2O + L-Glutamate + NAD+ => H+ + Ammonium + 2-Oxoglutarate + NADH  (cytoplasm)
   Genes: PAS_chr2-1_0311

139. beta-alanine:2-oxoglutarate aminotransferase (APAT2r_no_2_fwd)
   2-Oxoglutarate + beta-Alanine => L-Glutamate + 3-Oxopropanoate  (cytoplasm)
   Genes: PAS_chr4_0677

140. Glutamyl-tRNA synthetase (GLUTRS_no_1_fwd)
   L-Glutamate + ATP + tRNA (Glu) => Diphosphate + AMP + L-Glutamyl-tRNA(Glu)  (cytoplasm)
   Genes: PAS_chr1-4_0598

141. r_AT250_GQ_6803809_peptide_translation
   1258 H2O + 629 ATP + 629 GTP + 6 L-Tyrosyl-tRNA(Tyr) + 31 L-Alanyl-tRNA(Ala) + 11 L-Arginyl-tRNA(Arg) + 11 L-Asparaginyl-tRNA(Asn) + 4 L-Cysteinyl-tRNA(Cys) + 5 L-Glutaminyl-tRNA(Gln) + 21 Glycyl-tRNA(Gly) + 13 L-Histidyl-tRNA(His) + 19 L-Isoleucyl-tRNA(Ile) + 27 L-Leucyl-tRNA(Leu) + 17 L-Lysine-tRNA (Lys) + 7 L-Methionyl-tRNA (Met) + 17 L-Phenylalanyl-tRNA(Phe) + 18 L-Prolyl-tRNA(Pro) + 25 L-Seryl-tRNA(Ser) + 23 L-Threonyl-tRNA(Thr) + 3 L-Tryptophanyl-tRNA(Trp) + 22 L-Valyl-tRNA(Val) + 15 L-Aspartyl-tRNA(Asp) + 19 L-Glutamyl-tRNA(Glu) => 1258 H+ + 1258 Phosphate + 629 ADP + 629 GDP + 6 tRNA(Tyr) + 31 tRNA(Ala) + 11 tRNA(Arg) + 11 tRNA(Asn) + 4 tRNA(Cys) + 5 tRNA(Gln) + 21 tRNA(Gly) + 13 tRNA(His) + 19 tRNA(Ile) + 27 tRNA(Leu) + 17 tRNA(Lys) + 7 tRNA(Met) + 17 tRNA(Phe) + 18 tRNA(Pro) + 25 tRNA(Ser) + 23 tRNA(Thr) + 3 tRNA(Trp) + 22 tRNA(Val) + 15 tRNA(Asp) + 19 tRNA (Glu) + AT250_GQ_6803809_peptide  (cytoplasm)

142. AT250_GQ_6803809 folding into c (AT250_GQ_6803809_folding_c)
   AT250_GQ_6803809_peptide => AT250_GQ_6803809_folding  (cytoplasm)

143. MTAP_no_1_fwd_complex_formation
   AT250_GQ_6803809_folding => MTAP_no_1_fwd_complex  (cytoplasm)

144. AT250_GQ_6803809 Misfolding (AT250_GQ_6803809_misfold_c)
   AT250_GQ_6803809_folding => AT250_GQ_6803809_misfolding  (cytoplasm)

145. AT250_GQ_6803809 Misfolding (AT250_GQ_6803809_degradation_misfolding_c)
   AT250_GQ_6803809_misfolding => AT250_GQ_6803809_subunit  (cytoplasm)

146. r_AT250_GQ_6803809_subunit_degradation
   406 H2O + 406 ATP + AT250_GQ_6803809_subunit => 406 H+ + 406 Phosphate + 5 L-Glutamine + 19 L-Glutamate + 406 ADP + 7 L-Methionine + 25 L-Serine + 31 L-Alanine + 15 L-Aspartate + 21 Glycine + 11 L-Asparagine + 11 L-Arginine + 3 L-Tryptophan + 17 L-Phenylalanine + 17 L-Lysine + 6 L-Tyrosine + 23 L-Threonine + 4 L-Cysteine + 27 L-Leucine + 13 L-Histidine + 22 L-Valine + 18 L-Proline + 19 L-Isoleucine  (cytoplasm)

147. g-glutamyltransferase (GTMLT_no_1_fwd)
   Reduced glutathione + L-Alanine => Cys-Gly + 5-L-Glutamyl-L-alanine  (cytoplasm)
   Genes: PAS_chr3_0561

148. alanyl aminopeptidase (cys-gly) (AMPTASECG_no_1_fwd)
   H2O + Cys-Gly => Glycine + L-Cysteine  (cytoplasm)
   Genes: PAS_chr3_0388

149. phosphopantothenate-cysteine ligase (PPNCL2_no_1_fwd)
   CTP + L-Cysteine + D-4'-Phosphopantothenate => Diphosphate + H+ + CMP + N-((R)-4-Phosphopantothenoyl)-L-cysteine  (cytoplasm)
   Genes: PAS_chr2-2_0204

150. phosphopantothenoylcysteine decarboxylase (PPCDC_no_1_fwd)
   H+ + N-((R)-4-Phosphopantothenoyl)-L-cysteine => CO2 + Pantetheine 4'-phosphate  (cytoplasm)
   Genes: PAS_chr2-1_0871

151. pantetheine-phosphate adenylyltransferase (PTPATi_no_1_fwd)
   H+ + ATP + Pantetheine 4'-phosphate => Diphosphate + Dephospho-CoA  (cytoplasm)
   Genes: PAS_chr4_0023

152. dephospho-CoA kinase (DPCOAK_no_1_fwd)
   ATP + Dephospho-CoA => H+ + ADP + CoA  (cytoplasm)
   Genes: PAS_chr4_0477

153. phosphopantothenoylcysteine decarboxylase (PPCDC_no_2_fwd)
   H+ + N-((R)-4-Phosphopantothenoyl)-L-cysteine => CO2 + Pantetheine 4'-phosphate  (cytoplasm)
   Genes: PAS_chr3_1031

154. thiazole phosphate synthesis (xylulose 5-phosphate), yeast-specific (THZPSN1_PP_no_1_fwd)
   H+ + Glycine + L-Cysteine + O-Acetyl-L-homoserine + D-Xylulose 5-phosphate => 3 H2O + CO2 + Ammonium + Pyruvate + Acetate + 4-Aminobutanoate + 4-Methyl-5-(2-phosphoethyl)-thiazole  (cytoplasm)
   Genes: PAS_chr3_0648

155. thiamine-phosphate diphosphorylase (TMPPP_no_1_fwd)
   H+ + 4-Methyl-5-(2-phosphoethyl)-thiazole + 2-Methyl-4-amino-5-hydroxymethylpyrimidine diphosphate => Diphosphate + Thiamin monophosphate  (cytoplasm)
   Genes: PAS_chr4_0065

156. thiamine-phosphate kinase (MPK)
   ATP + Thiamin monophosphate <=> ADP + Thiamine diphosphate  (cytoplasm)

157. thiamine-diphosphate kinase (TMDPPK_no_1_fwd)
   ATP + Thiamine diphosphate => ADP + Thiamin triphosphate  (cytoplasm)
   Genes: PAS_chr3_0052

158. thiamine-phosphate diphosphorylase (TMPPP_no_2_fwd)
   H+ + 4-Methyl-5-(2-phosphoethyl)-thiazole + 2-Methyl-4-amino-5-hydroxymethylpyrimidine diphosphate => Diphosphate + Thiamin monophosphate  (cytoplasm)
   Genes: PAS_chr3_0843

159. Transferases (IND3ACS)
   Acetate + Indole => 2 H+ + Indole-3-acetate  (cytoplasm) Closed in the default model.

160. acetyl-CoA synthetase (ACS_no_1_fwd)
   ATP + CoA + Acetate => Diphosphate + AMP + Acetyl-CoA  (cytoplasm)
   Genes: PAS_chr3_0403

161. Acetyl-CoA:alcohol O-acetyltransferase (ACOHT)
   Acetyl-CoA + Ethanol => CoA + ethylacetate  (cytoplasm)

162. Ethyl acetate-hydrolyzing esterase (ACHLE3_no_1_fwd)
   H2O + ethylacetate => H+ + Acetate + Ethanol  (cytoplasm)
   Genes: PAS_chr4_0922

163. acetyl-CoA synthetase (ACS_no_2_fwd)
   ATP + CoA + Acetate => Diphosphate + AMP + Acetyl-CoA  (cytoplasm)
   Genes: PAS_chr2-1_0767

164. Alcohol Acetyltransferase (2-methylbutanol) (AC2MBTOHT)
   Acetyl-CoA + 2-methyl-1-butanol => CoA + 2-methylbutyl acetate  (cytoplasm)

165. Alcohol Acetyltransferase (Phenylethanol alcohol) (AC2PHETOHT)
   Acetyl-CoA + 2-Phenylethanol => CoA + Phenethyl acetate  (cytoplasm)

166. Isoamyl acetate-hydrolyzing esterase (ACIAMOHT)
   Acetyl-CoA + Isoamyl alcohol => CoA + Isoamyl acetate  (cytoplasm)

167. Isoamyl acetate-hydrolyzing esterase (ACHLE1_no_1_fwd)
   H2O + Isoamyl acetate => H+ + Acetate + Isoamyl alcohol  (cytoplasm)
   Genes: PAS_chr4_0922

168. Isobutyl acetate-hydrolyzing esterase (ACIBUTOHT)
   Acetyl-CoA + Isobutyl alcohol => CoA + isobutyl acetate  (cytoplasm)

169. Isobutyl acetate-hydrolyzing esterase (ACHLE2_no_1_fwd)
   H2O + isobutyl acetate => H+ + Acetate + Isobutyl alcohol  (cytoplasm)
   Genes: PAS_chr4_0922

170. Peptide alpha-N-acetyltransferase (pepat_no_1_fwd)
   Acetyl-CoA + Peptide => CoA + Nalpha-Acetylpeptide  (cytoplasm)
   Genes: PAS_chr2-2_0278

171. Peptide alpha-N-acetyltransferase (pepat_no_2_fwd)
   Acetyl-CoA + Peptide => CoA + Nalpha-Acetylpeptide  (cytoplasm)
   Genes: PAS_chr1-1_0373

172. acetyl-CoA hydrolase (ACOAH_no_1_fwd)
   H2O + Acetyl-CoA => H+ + CoA + Acetate  (cytoplasm)
   Genes: PAS_chr3_0253

173. acetyl-CoA C-acetyltransferase (ACACT1_no_1_fwd)
   2 Acetyl-CoA => CoA + Acetoacetyl-CoA  (cytoplasm)
   Genes: PAS_chr1-4_0304

174. Hydroxymethylglutaryl CoA synthase (HMGCOAS_no_1_rvs)
   H2O + Acetyl-CoA + Acetoacetyl-CoA => H+ + CoA + Hydroxymethylglutaryl-CoA  (cytoplasm)
   Genes: PAS_chr2-1_0191

175. Hydroxymethylglutaryl CoA reductase (HMGCOAR_no_1_rvs)
   2 H+ + 2 NADPH + Hydroxymethylglutaryl-CoA => 2 NADP + CoA + (R)-Mevalonate  (cytoplasm)
   Genes: PAS_chr2-2_0230

176. mevalonate kinase (ctp) (MEVK2_no_1_fwd)
   CTP + (R)-Mevalonate => H+ + CDP + (R)-5-Phosphomevalonate  (cytoplasm)
   Genes: PAS_chr1-3_0187

177. phosphomevalonate kinase (PMEVK_no_1_fwd)
   ATP + (R)-5-Phosphomevalonate => ADP + (R)-5-Diphosphomevalonate  (cytoplasm)
   Genes: PAS_chr2-2_0318

178. diphosphomevalonate decarboxylase (DPMVD_no_1_fwd)
   ATP + (R)-5-Diphosphomevalonate => Phosphate + CO2 + ADP + Isopentenyl diphosphate  (cytoplasm)
   Genes: PAS_chr1-4_0003

179. Farnesyl diphosphate:Isopentenyl diphosphate farnesyl cistransferase (DHDPP_no_1_fwd)
   13 Isopentenyl diphosphate + Farnesyl diphosphate => 13 Diphosphate + Dehydrodolichol diphosphate  (cytoplasm)
   Genes: PAS_chr4_0818

180. Dehydrodolichol-PP phosphatase (DEDOLPP_no_1_fwd)
   H2O + Dehydrodolichol diphosphate => Diphosphate + Dehydrodolichol  (cytoplasm)
   Genes: PAS_chr3_0198

181. Dehydrodolichol saturase (DEDOLS_no_1_fwd)
   H+ + NADPH + Dehydrodolichol => NADP + Dolichol  (cytoplasm)
   Genes: PAS_chr1-4_0673

182. Dehydrodolichol saturase (DEDOLS_no_1_rvs)
   NADP + Dolichol => H+ + NADPH + Dehydrodolichol  (cytoplasm)
   Genes: PAS_chr1-4_0673

183. Dolichol kinase (DOLK_no_1_fwd)
   CTP + Dolichol => H+ + CDP + Dolichyl phosphate  (cytoplasm)
   Genes: PAS_chr2-1_0498

184. nucleoside-diphosphatase (CDP) (NDP11_no_1_fwd)
   H2O + CDP => H+ + Phosphate + CMP  (cytoplasm)
   Genes: PAS_chr1-1_0063

185. cytidylate kinase (CMP) (CYTK1_no_1_rvs)
   ADP + CDP => ATP + CMP  (cytoplasm)
   Genes: PAS_chr2-1_0543

186. nucleoside-diphosphate kinase (ATP:CDP) (NDPK3_no_1_fwd)
   ATP + CDP => ADP + CTP  (cytoplasm)
   Genes: PAS_chr2-2_0059

187. nucleoside-triphosphatase (CTP) (NTP5_no_1_fwd)
   H2O + CTP => H+ + Phosphate + CDP  (cytoplasm)
   Genes: PAS_chr1-1_0063

188. ribonucleoside-diphosphate reductase (CDP) (RNDR3_no_1_fwd)
   CDP + Reduced thioredoxin => H2O + dCDP + Oxidized thioredoxin  (cytoplasm)
   Genes: PAS_chr4_0284

189. cytidylate kinase (dCMP) (CYTK2_no_1_rvs)
   ADP + dCDP => ATP + dCMP  (cytoplasm)
   Genes: PAS_chr2-1_0543

190. FAB DNA mmol/g (fabDNA)
   7.819 H2O + 11.077 ATP + 0.763 dAMP + 0.668 dTMP + 1.007 dCMP + 0.819 dGMP => 11.077 H+ + 11.077 Phosphate + 11.077 ADP + fabDNA  (cytoplasm)

191. ROL DNA mmol/g (rolDNA)
   7.838 H2O + 11.104 ATP + 0.754 dAMP + 1.028 dTMP + 0.851 dCMP + 0.633 dGMP => 11.104 H+ + 11.104 Phosphate + 11.104 ADP + rolDNA  (cytoplasm) Closed in the default model.

192. DNA composition (mmol/g) - polymerization (DNA_no_1_fwd)
   0.9565 dAMP + 0.9565 dTMP + 0.6674 dCMP + 0.6674 dGMP => DNA  (cytoplasm)
   Genes: PAS_chr3_0765 and PAS_chr3_0703 and PAS_chr2-1_0868 and PAS_chr2-1_0163 and PAS_chr2-1_0100 and PAS_chr2-1_0697 and PAS_chr2-2_0349 and PAS_chr1-4_0703 and PAS_chr4_0229 and PAS_chr1-3_0083

193. DNA composition (mmol/g) - polymerization (DNA_no_2_fwd)
   0.9565 dAMP + 0.9565 dTMP + 0.6674 dCMP + 0.6674 dGMP => DNA  (cytoplasm)
   Genes: PAS_chr2-1_0395